Gonzalez2010_N_pharaonis_metabolism (ankueken/concordant_complexes): Citrate cycle (TCA cycle)
Organism: an organism or community that the file does not name
10 reactions.
The model file names no subsystems; reactions are grouped by the subsystem or pathway that their identifiers have in BiGG, VMH, KEGG or MetaCyc, so a group may be only a fragment of its pathway.

reaction | equation | compartment | EC | gene rule | PMID
R01899: Isocitrate:NADP+ oxidoreductase (decarboxylating) | NADP+ + Isocitrate ⇌ NADPH + Oxalosuccinate + H+ | intracellular | - | - | -
R00268: Oxalosuccinate:NADP+ oxidoreductase (decarboxylating) | Oxalosuccinate + H+ ⇌ CO2 + 2-Oxoglutarate | intracellular | - | - | -
R01197: 1.2.7.3 | Oxidized ferredoxin + CoA + 2-Oxoglutarate ⇌ Reduced ferredoxin + CO2 + Succinyl-CoA | intracellular | - | - | -
R00405: Succinate:CoA ligase (ADP-forming) | CoA + ATP + Succinate ⇌ ADP + Orthophosphate + Succinyl-CoA | intracellular | - | - | -
R00344: Pyruvate:carbon-dioxide ligase (ADP-forming) | ATP + Pyruvate + HCO3- → ADP + Orthophosphate + Oxaloacetate + H+ | intracellular | - | - | -
R00351: Citrate oxaloacetate-lyase ((pro-3S)-CH2COO- -> acetyl-CoA) | H2O + Acetyl-CoA + Oxaloacetate → CoA + H+ + Citrate | intracellular | - | - | -
R01325: Citrate hydro-lyase | Citrate ⇌ H2O + cis-Aconitate | intracellular | - | - | -
R01900: Isocitrate hydro-lyase | Isocitrate ⇌ H2O + cis-Aconitate | intracellular | - | - | -
R00342: (S)-Malate:NADP+ oxidoreductase | NAD+ + (S)-Malate ⇌ NADH + Oxaloacetate + H+ | intracellular | - | - | -
R01082: (S)-Malate hydro-lyase | Fumarate + H2O ⇌ (S)-Malate | intracellular | - | - | -